Carbohydrate metabolism: Galactose metabolism in an organism or community that the file does not name
Subsystem of Model Exported from COBRA Toolbox (emilpaulitz/PCM), a genome-scale metabolic model of an organism or community that the file does not name. It holds 5 reactions and 4 genes.

- H2O + 1-alpha-D-Galactosyl-myo-inositol -> myo-Inositol + D-Galactose in the chloroplast. 3-O-alpha-D-Galactosyl-1D-myo-inositol galactohydrolase, encoded by COBRAProtein299.
- Adenosine 5'-triphosphate + D-Galactose -> H+ + Adenosine 5'-diphosphate + alpha-D-Galactose 1-phosphate in the chloroplast. galactokinase (EC 2.7.1.6), encoded by COBRAProtein541 or COBRAProtein556. KEGG R01092.
- 1-alpha-D-Galactosyl-myo-inositol + Raffinose -> myo-Inositol + stachyose in the chloroplast. galactinol---raffinose galactosyltransferase, no gene assigned.
- H2O + stachyose -> beta-D-Fructose + manninotriose in the chloroplast. stachyose fructohydrolase (EC 3.2.1.26), no gene assigned.
- H2O + stachyose -> Raffinose + D-Galactose in the chloroplast. alpha-galactosidase (EC 3.2.1.22), encoded by COBRAProtein24 or COBRAProtein299.